One subsystem of 1196174.3 (emmamglass/PATHGENN), a genome-scale metabolic model of Listeria monocytogenes serotype 4b str. 02-6679: 6 reactions and 15 genes.
The model file names no subsystems; reactions are grouped by the subsystem or pathway that their identifiers have in BiGG, VMH, KEGG or MetaCyc, so a group may be only a fragment of its pathway.
The model names genes by KEGG entries, such as cohn:KCTCHS21_10200. These are probably homologs, not this organism's own genes.

reaction | equation | compartment | EC | gene rule | PMID
Hydroxypyruvate Aldose-Ketose-Isomerase | Hydroxypyruvate ⇌ Tartronate semialdehyde | cytosol | 5.3.1.22 | cohn:KCTCHS21_10200 | -
Aminomethyltransferase | NAD + Glycine + Tetrahydrofolate ⇌ NADH + CO2 + NH3 + 5-10-Methylenetetrahydrofolate | cytosol | 1.4.4.2, 1.8.1.4, 2.1.2.10 | lmf:LMOf2365_2396 or lmoe:BN418_1273 or lmoz:LM1816_17775 or lmf:LMOf2365_1388 or lmog:BN389_13740 or lmf:LMOf2365_1366 | -
Phosphoglycolate Phosphatase, Glyoxysomal | 2-Phosphoglycolate + H2O → Glycolate + Phosphate | cytosol | 3.1.3.18 | lwi:UE46_00685 or lsi:HN6_01249 | -
Glycolate dehydrogenase (NAD) | NAD + Glycolate ⇌ Glyoxalate + NADH + H+ | cytosol | 1.1.1.26, 1.1.1.29, 1.1.99.14 | kge:TQ33_0084 or lmc:Lm4b_00084 | -
CAT | 2 H2O2 → 2 H2O + O2 | cytosol | 1.11.1.21, 1.11.1.6 | rsa:RSal33209_0845 or lmc:Lm4b_02761 | -
Nad+ Oxidoreductase | NAD + Formate → NADH + CO2 | cytosol | 1.17.1.9, 1.2.1.2 | mff:MFFC18_30690 or lmc:Lm4b_02553 | -

Genes: cohn:KCTCHS21_10200, lmf:LMOf2365_2396, lmoe:BN418_1273, lmoz:LM1816_17775, lmf:LMOf2365_1388, lmog:BN389_13740, lmf:LMOf2365_1366, lwi:UE46_00685, lsi:HN6_01249, rsa:RSal33209_0845, lmc:Lm4b_02761, kge:TQ33_0084, lmc:Lm4b_00084, mff:MFFC18_30690, lmc:Lm4b_02553

Subsystem: Glyoxylate and dicarboxylate metabolism